Cardiolipin Biosynthesis CL(18:1(9Z)/22:5(4Z,7Z,10Z,13Z,16Z)/16:0/16:1(9Z)) (PW298992)

Organism: Mus musculus
Category: Metabolic
Propagated by homology from PW217620

Description
Cardiolipin (CL) is an important component of the inner mitochondrial membrane where it constitutes about 20% of the total lipid composition. It is essential for the optimal function of numerous enzymes that are involved in mitochondrial energy metabolism (Wikipedia). Cardiolipin biosynthesis occurs mainly in the mitochondria, but there also exists an alternative synthesis route for CDP-diacylglycerol that takes place in the endoplasmic reticulum. This second route may supplement this pathway. All membrane-localized enzymes are coloured dark green in the image. First, dihydroxyacetone phosphate (or glycerone phosphate) from glycolysis is used by the cytosolic enzyme glycerol-3-phosphate dehydrogenase [NAD(+)] to synthesize sn-glycerol 3-phosphate. Second, the mitochondrial outer membrane enzyme glycerol-3-phosphate acyltransferase esterifies an acyl-group to the sn-1 position of sn-glycerol 3-phosphate to form 1-acyl-sn-glycerol 3-phosphate (lysophosphatidic acid or LPA). Third, the enzyme 1-acyl-sn-glycerol-3-phosphate acyltransferase converts LPA into phosphatidic acid (PA or 1,2-diacyl-sn-glycerol 3-phosphate) by esterifying an acyl-group to the sn-2 position of the glycerol backbone. PA is then transferred to the inner mitochondrial membrane to continue cardiolipin synthesis. Fourth, magnesium-dependent phosphatidate cytidylyltransferase catalyzes the conversion of PA into CDP-diacylglycerol. Fifth, CDP-diacylglycerol--glycerol-3-phosphate 3-phosphatidyltransferase synthesizes phosphatidylglycerophosphate (PGP). Sixth, phosphatidylglycerophosphatase and protein-tyrosine phosphatase dephosphorylates PGP to form phosphatidylglycerol (PG). Last, cardiolipin synthase catalyzes the synthesis of cardiolipin by transferring a phosphatidyl group from a second CDP-diacylglycerol to PG. It requires a divalent metal cation cofactor.

Reactions among these elements
1. Dihydroxyacetone phosphate + NADH => Glycerol 3-phosphate + NAD; enzyme: Glycerol-3-phosphate dehydrogenase [NAD(+)], cytoplasmic (Gpd1)
2. Oleoyl-CoA + Glycerol 3-phosphate => Coenzyme A + LysoPA(18:1(9Z)/0:0); enzyme: Glycerol-3-phosphate acyltransferase (Gpam), glycerol-3-phosphate acyltransferase
3. LysoPA(18:1(9Z)/0:0) + Osbondoyl-CoA => PA(18:1(9Z)/22:5(4Z,7Z,10Z,13Z,16Z)) + Coenzyme A; enzyme: 1-Acyl-sn-glycerol-3-phosphate acyltransferase epsilon (Agpat5)
4. Cytidine triphosphate + PA(18:1(9Z)/22:5(4Z,7Z,10Z,13Z,16Z)) => Pyrophosphate + CDP-DG(18:1(9Z)/22:5(4Z,7Z,10Z,13Z,16Z)); enzyme: Phosphatidate cytidylyltransferase 2 (Cds2)
5. CDP-DG(18:1(9Z)/22:5(4Z,7Z,10Z,13Z,16Z)) + Glycerol 3-phosphate => PGP(18:1(9Z)/22:5(4Z,7Z,10Z,13Z,16Z)) + Cytidine monophosphate; enzyme: CDP-diacylglycerol--glycerol-3-phosphate 3-phosphatidyltransferase, mitochondrial (Pgs1)

Proteins
Glycerol-3-phosphate dehydrogenase [NAD(+)], cytoplasmic (Gpd1, P13707); Glycerol-3-phosphate dehydrogenase [NAD(+)], cytoplasmic (Gpd1, Q5DTS5); 1-Acyl-sn-glycerol-3-phosphate acyltransferase epsilon (Agpat5, Q9D1E8); 1-acyl-sn-glycerol-3-phosphate acyltransferase epsilon (Agpat5, Q8CGN6); Phosphatidate cytidylyltransferase 2 (Cds2, Q99L43); Phosphatidate cytidylyltransferase 2 (Cds2, Q6NSU1); CDP-diacylglycerol--glycerol-3-phosphate 3-phosphatidyltransferase, mitochondrial (Pgs1, Q8BHF7); CDP-diacylglycerol--glycerol-3-phosphate 3-phosphatidyltransferase, mitochondrial (Pgs1, Q8R4R7); Phosphatidylglycerophosphatase and protein-tyrosine phosphatase 1 (Ptpmt1, Q66GT5); Phosphatidylglycerophosphatase and protein-tyrosine phosphatase 1 (Ptpmt1, Q9D622); Glycerol-3-phosphate acyltransferase; Cardiolipin synthase

Genes in the diagram
Gpam, Crls1

Metabolites
CDP-DG(16:0/16:1(9Z)); CDP-DG(18:1(9Z)/22:5(4Z,7Z,10Z,13Z,16Z)); Coenzyme A; Cytidine monophosphate; Cytidine triphosphate; Dihydroxyacetone phosphate; Glycerol 3-phosphate; Hydrogen Ion; LysoPA(18:1(9Z)/0:0); NAD; NADH; Oleoyl-CoA; Osbondoyl-CoA; PA(18:1(9Z)/22:5(4Z,7Z,10Z,13Z,16Z)); PG(16:0/16:0); PGP(18:1(9Z)/22:5(4Z,7Z,10Z,13Z,16Z)); Phosphate; Pyrophosphate; Water